3-chlorobenzoate degradation II (via protocatechuate) in an organism or community that the file does not name
Subsystem of Generated from BioCyc Pathway/Genome Database (bernardnguyen/RetSynth), a genome-scale metabolic model of an organism or community that the file does not name. It holds 4 reactions and 3 genes.

reaction | equation | compartment | EC | gene rule | PMID
RXN-10422 | 3-chlorobenzoate + oxygen + a reduced electron acceptor → 3-chlorobenzoate-cis-3,4-diol + an oxidized electron acceptor | CCO-CYTOSOL | 1.14.12.- | G-11259 and G-11260 | -
RXN-10424 | 3-chlorobenzoate-cis-3,4-diol → protocatechuate + chloride + H+ | CCO-CYTOSOL | - | - | -
RXN-10421 | 3-chlorobenzoate + oxygen + a reduced electron acceptor → 5-chlorobenzoate-cis-3,4-diol + an oxidized electron acceptor | CCO-CYTOSOL | 1.14.12.- | G-11259 and G-11260 | -
RXN-10423 | 5-chlorobenzoate-cis-3,4-diol + NAD+ → 5-chloroprotocatechuate + NADH + H+ | CCO-CYTOSOL | - | G-11261 | -

Genes: G-11259, G-11260, G-11261